# Metabolic pathways - Rhodococcus sp. WB1 (part 2 of 9)
KEGG pathway rhow01100
Organism: Rhodococcus sp. WB1 (Prokaryotes > Bacteria > Actinomycetota > Rhodococcus)
The steps and any description are KEGG's general ones. This genome's genes are matched to them by orthology.

[De novo purine biosynthesis, PRPP + glutamine => IMP (module M00048, complete in this genome)]
1. 5-Phospho-alpha-D-ribose 1-diphosphate + L-Glutamine <=> 5-Phosphoribosylamine. 5-Phosphoribosylamine + Diphosphate + L-Glutamate <=> L-Glutamine + 5-Phospho-alpha-D-ribose 1-diphosphate + H2O (R01072, EC 2.4.2.14). Catalysed by amidophosphoribosyltransferase: A4U64_19355.
2. 5-Phosphoribosylamine <=> 5'-Phosphoribosylglycinamide. ATP + 5-Phosphoribosylamine + Glycine <=> ADP + Orthophosphate + 5'-Phosphoribosylglycinamide (R04144, EC 6.3.4.13). Catalysed by phosphoribosylamine---glycine ligase: A4U64_19985.
3. 5'-Phosphoribosylglycinamide <=> 5'-Phosphoribosyl-N-formylglycinamide. 10-Formyltetrahydrofolate + 5'-Phosphoribosylglycinamide <=> Tetrahydrofolate + 5'-Phosphoribosyl-N-formylglycinamide (R04325, EC 2.1.2.2). Catalysed by phosphoribosylglycinamide formyltransferase 1: A4U64_17745. Alternatively: Formate + ATP + 5'-Phosphoribosylglycinamide <=> ADP + Orthophosphate + 5'-Phosphoribosyl-N-formylglycinamide (R06974, EC 6.3.1.21). Catalysed by phosphoribosylglycinamide formyltransferase 2: A4U64_04395.
4. 5'-Phosphoribosyl-N-formylglycinamide <=> 2-(Formamido)-N1-(5'-phosphoribosyl)acetamidine. ATP + 5'-Phosphoribosyl-N-formylglycinamide + L-Glutamine + H2O <=> ADP + Orthophosphate + 2-(Formamido)-N1-(5'-phosphoribosyl)acetamidine + L-Glutamate (R04463, EC 6.3.5.3). Catalysed by phosphoribosylformylglycinamidine synthase subunit PurS: A4U64_19435; phosphoribosylformylglycinamidine synthase subunit PurQ / glutaminase: A4U64_19430; phosphoribosylformylglycinamidine synthase subunit PurL: A4U64_19375.
5. 2-(Formamido)-N1-(5'-phosphoribosyl)acetamidine <=> Aminoimidazole ribotide. ATP + 2-(Formamido)-N1-(5'-phosphoribosyl)acetamidine <=> ADP + Orthophosphate + Aminoimidazole ribotide (R04208, EC 6.3.3.1). Catalysed by phosphoribosylformylglycinamidine cyclo-ligase: A4U64_19350.
6. Aminoimidazole ribotide <=> 5-Carboxyamino-1-(5-phospho-D-ribosyl)imidazole. ATP + Aminoimidazole ribotide + HCO3- <=> ADP + Orthophosphate + 5-Carboxyamino-1-(5-phospho-D-ribosyl)imidazole (R07404, EC 6.3.4.18). Catalysed by 5-(carboxyamino)imidazole ribonucleotide synthase: A4U64_07410.
7. 5-Carboxyamino-1-(5-phospho-D-ribosyl)imidazole <=> 1-(5-Phospho-D-ribosyl)-5-amino-4-imidazolecarboxylate (R07405, EC 5.4.99.18). Catalysed by 5-(carboxyamino)imidazole ribonucleotide mutase: A4U64_07415.
8. 1-(5-Phospho-D-ribosyl)-5-amino-4-imidazolecarboxylate <=> 1-(5'-Phosphoribosyl)-5-amino-4-(N-succinocarboxamide)-imidazole. ATP + 1-(5-Phospho-D-ribosyl)-5-amino-4-imidazolecarboxylate + L-Aspartate <=> ADP + Orthophosphate + 1-(5'-Phosphoribosyl)-5-amino-4-(N-succinocarboxamide)-imidazole (R04591, EC 6.3.2.6). Catalysed by phosphoribosylaminoimidazole-succinocarboxamide synthase: A4U64_19705.
9. 1-(5'-Phosphoribosyl)-5-amino-4-(N-succinocarboxamide)-imidazole <=> 1-(5'-Phosphoribosyl)-5-amino-4-imidazolecarboxamide. 1-(5'-Phosphoribosyl)-5-amino-4-(N-succinocarboxamide)-imidazole <=> Fumarate + 1-(5'-Phosphoribosyl)-5-amino-4-imidazolecarboxamide (R04559, EC 4.3.2.2). Catalysed by adenylosuccinate lyase: A4U64_19970.
10. 1-(5'-Phosphoribosyl)-5-amino-4-imidazolecarboxamide <=> 1-(5'-Phosphoribosyl)-5-formamido-4-imidazolecarboxamide. 10-Formyltetrahydrofolate + 1-(5'-Phosphoribosyl)-5-amino-4-imidazolecarboxamide <=> Tetrahydrofolate + 1-(5'-Phosphoribosyl)-5-formamido-4-imidazolecarboxamide (R04560, EC 2.1.2.3). Catalysed by phosphoribosylaminoimidazolecarboxamide formyltransferase / IMP cyclohydrolase: A4U64_17740.
11. 1-(5'-Phosphoribosyl)-5-formamido-4-imidazolecarboxamide <=> IMP. IMP + H2O <=> 1-(5'-Phosphoribosyl)-5-formamido-4-imidazolecarboxamide (R01127, EC 3.5.4.10). Catalysed by phosphoribosylaminoimidazolecarboxamide formyltransferase / IMP cyclohydrolase: A4U64_17740.

[Pentose phosphate pathway (Pentose phosphate cycle) (module M00004, complete in this genome)]
1. beta-D-Glucose 6-phosphate <=> D-Glucono-1,5-lactone 6-phosphate. beta-D-Glucose 6-phosphate + NADP+ <=> D-Glucono-1,5-lactone 6-phosphate + NADPH + H+ (R02736, EC 1.1.1.363, 1.1.1.49). Catalysed by glucose-6-phosphate 1-dehydrogenase: A4U64_11550, A4U64_25785. Alternatively: beta-D-Glucose 6-phosphate + NAD+ <=> D-Glucono-1,5-lactone 6-phosphate + NADH + H+ (R10907, EC 1.1.1.363). Catalysed by glucose-6-phosphate 1-dehydrogenase: A4U64_11550, A4U64_25785.
2. D-Glucono-1,5-lactone 6-phosphate <=> 6-Phospho-D-gluconate. D-Glucono-1,5-lactone 6-phosphate + H2O <=> 6-Phospho-D-gluconate (R02035, EC 3.1.1.31). Catalysed by 6-phosphogluconolactonase: A4U64_11560.
3. 6-Phospho-D-gluconate <=> D-Ribulose 5-phosphate. 6-Phospho-D-gluconate + NADP+ <=> D-Ribulose 5-phosphate + CO2 + NADPH + H+ (R01528, EC 1.1.1.44). Catalysed by 6-phosphogluconate dehydrogenase: A4U64_10750. Alternatively: 6-Phospho-D-gluconate + NAD+ <=> D-Ribulose 5-phosphate + CO2 + NADH + H+ (R10221, EC 1.1.1.343). Catalysed by 6-phosphogluconate dehydrogenase: A4U64_10750.
4. D-Ribulose 5-phosphate <=> D-Xylulose 5-phosphate (R01529, EC 5.1.3.1). Catalysed by ribulose-phosphate 3-epimerase: A4U64_11655, A4U64_17975.
5. From the product of step 3: D-Ribulose 5-phosphate <=> D-Ribose 5-phosphate. D-Ribose 5-phosphate <=> D-Ribulose 5-phosphate (R01056, EC 5.3.1.6). Catalysed by ribose 5-phosphate isomerase B: A4U64_13855.
6. D-Ribose 5-phosphate + D-Xylulose 5-phosphate <=> Sedoheptulose 7-phosphate + D-Glyceraldehyde 3-phosphate. Sedoheptulose 7-phosphate + D-Glyceraldehyde 3-phosphate <=> D-Ribose 5-phosphate + D-Xylulose 5-phosphate (R01641, EC 2.2.1.1). Catalysed by transketolase: A4U64_11540, A4U64_20415, A4U64_20420.
7. Sedoheptulose 7-phosphate + D-Glyceraldehyde 3-phosphate <=> D-Erythrose 4-phosphate + D-Fructose 6-phosphate (R08575, EC 2.2.1.2). Catalysed by transaldolase: A4U64_11545.
8. D-Erythrose 4-phosphate + D-Xylulose 5-phosphate <=> D-Fructose 6-phosphate + D-Glyceraldehyde 3-phosphate. D-Fructose 6-phosphate + D-Glyceraldehyde 3-phosphate <=> D-Erythrose 4-phosphate + D-Xylulose 5-phosphate (R01067, EC 2.2.1.1). Catalysed by transketolase: A4U64_11540, A4U64_20415, A4U64_20420.
9. D-Fructose 6-phosphate <=> alpha-D-Glucose 6-phosphate. alpha-D-Glucose 6-phosphate <=> D-Fructose 6-phosphate (R13199, EC 5.3.1.9). Catalysed by glucose-6-phosphate isomerase: A4U64_17800, A4U64_26605.
10. alpha-D-Glucose 6-phosphate <=> beta-D-Glucose 6-phosphate (R02739, EC 5.3.1.9). Catalysed by glucose-6-phosphate isomerase: A4U64_17800, A4U64_26605.

[Valine/isoleucine biosynthesis, pyruvate => valine / 2-oxobutanoate => isoleucine (module M00019, complete in this genome)]
1. Pyruvate <=> (S)-2-Acetolactate. (S)-2-Acetolactate + CO2 <=> 2 Pyruvate (R00226, EC 2.2.1.6). Catalysed by acetolactate synthase I/II/III large subunit: A4U64_00280, A4U64_08360, A4U64_09555; acetolactate synthase I/III small subunit: A4U64_08365.
2. (S)-2-Acetolactate <=> 3-Hydroxy-3-methyl-2-oxobutanoic acid (R05071, EC 1.1.1.86). Catalysed by ketol-acid reductoisomerase: A4U64_08370.
3. 3-Hydroxy-3-methyl-2-oxobutanoic acid => (R)-2,3-Dihydroxy-3-methylbutanoate. (R)-2,3-Dihydroxy-3-methylbutanoate + NADP+ <=> 3-Hydroxy-3-methyl-2-oxobutanoic acid + NADPH + H+ (R04440, EC 1.1.1.86). Catalysed by ketol-acid reductoisomerase: A4U64_08370.
* Alternative to steps 2-3: (S)-2-Acetolactate => (R)-2,3-Dihydroxy-3-methylbutanoate. (R)-2,3-Dihydroxy-3-methylbutanoate + NADP+ <=> (S)-2-Acetolactate + NADPH + H+ (R04439, EC 1.1.1.86). Catalysed by ketol-acid reductoisomerase: A4U64_08370.
4. (R)-2,3-Dihydroxy-3-methylbutanoate <=> 3-Methyl-2-oxobutanoic acid. (R)-2,3-Dihydroxy-3-methylbutanoate <=> 3-Methyl-2-oxobutanoic acid + H2O (R04441, EC 4.2.1.9). Catalysed by dihydroxy-acid dehydratase: A4U64_01210, A4U64_08350.
5. 3-Methyl-2-oxobutanoic acid <=> L-Valine. L-Valine + 2-Oxoglutarate <=> 3-Methyl-2-oxobutanoic acid + L-Glutamate (R01214, EC 2.6.1.42). Catalysed by branched-chain amino acid aminotransferase: A4U64_09130.
6. New starting compound: 2-Oxobutanoate <=> (S)-2-Aceto-2-hydroxybutanoate. Pyruvate + 2-Oxobutanoate <=> (S)-2-Aceto-2-hydroxybutanoate + CO2 (R08648, EC 2.2.1.6). Catalysed by acetolactate synthase I/II/III large subunit: A4U64_00280, A4U64_08360, A4U64_09555; acetolactate synthase I/III small subunit: A4U64_08365.
7. (S)-2-Aceto-2-hydroxybutanoate <=> (R)-3-Hydroxy-3-methyl-2-oxopentanoate (R05069, EC 1.1.1.86). Catalysed by ketol-acid reductoisomerase: A4U64_08370.
8. (R)-3-Hydroxy-3-methyl-2-oxopentanoate => (R)-2,3-Dihydroxy-3-methylpentanoate. (R)-2,3-Dihydroxy-3-methylpentanoate + NADP+ <=> (R)-3-Hydroxy-3-methyl-2-oxopentanoate + NADPH + H+ (R05068, EC 1.1.1.86). Catalysed by ketol-acid reductoisomerase: A4U64_08370.
9. (R)-2,3-Dihydroxy-3-methylpentanoate <=> (S)-3-Methyl-2-oxopentanoic acid. (R)-2,3-Dihydroxy-3-methylpentanoate <=> (S)-3-Methyl-2-oxopentanoic acid + H2O (R05070, EC 4.2.1.9). Catalysed by dihydroxy-acid dehydratase: A4U64_01210, A4U64_08350.
10. (S)-3-Methyl-2-oxopentanoic acid <=> L-Isoleucine. L-Isoleucine + 2-Oxoglutarate <=> (S)-3-Methyl-2-oxopentanoic acid + L-Glutamate (R02199, EC 2.6.1.42). Catalysed by branched-chain amino acid aminotransferase: A4U64_09130.

[Glycolysis (Embden-Meyerhof pathway), glucose => pyruvate (module M00001, complete in this genome)]
1. alpha-D-Glucose <=> alpha-D-Glucose 6-phosphate. ATP + alpha-D-Glucose <=> ADP + alpha-D-Glucose 6-phosphate (R01786, EC 2.7.1.2). Catalysed by glucokinase: A4U64_02040, A4U64_09260, A4U64_25760. Alternatively: Polyphosphate + alpha-D-Glucose <=> Polyphosphate + alpha-D-Glucose 6-phosphate (R02189, EC 2.7.1.63). Catalysed by polyphosphate glucokinase: A4U64_12520.
2. alpha-D-Glucose 6-phosphate <=> D-Fructose 6-phosphate. Reaction R13199 (A4U64_17800, A4U64_26605), as in step 9 of module M00004.
3. D-Fructose 6-phosphate <=> D-Fructose 1,6-bisphosphate. ATP + D-Fructose 6-phosphate <=> ADP + D-Fructose 1,6-bisphosphate (R00756, EC 2.7.1.11). Catalysed by 6-phosphofructokinase 2: A4U64_11665; ATP-dependent phosphofructokinase / diphosphate-dependent phosphofructokinase: A4U64_08320.
4. D-Fructose 1,6-bisphosphate <=> Glycerone phosphate + D-Glyceraldehyde 3-phosphate (R01068, EC 4.1.2.13). Catalysed by fructose-bisphosphate aldolase, class II: A4U64_04140.
5. Glycerone phosphate <=> D-Glyceraldehyde 3-phosphate. D-Glyceraldehyde 3-phosphate <=> Glycerone phosphate (R01015, EC 5.3.1.1). Catalysed by triosephosphate isomerase (TIM): A4U64_11595.
6. D-Glyceraldehyde 3-phosphate <=> 3-Phospho-D-glyceroyl phosphate. D-Glyceraldehyde 3-phosphate + Orthophosphate + NAD+ <=> 3-Phospho-D-glyceroyl phosphate + NADH + H+ (R01061, EC 1.2.1.12). Catalysed by glyceraldehyde 3-phosphate dehydrogenase (phosphorylating): A4U64_11605, A4U64_24035.
7. 3-Phospho-D-glyceroyl phosphate <=> 3-Phospho-D-glycerate. ATP + 3-Phospho-D-glycerate <=> ADP + 3-Phospho-D-glyceroyl phosphate (R01512, EC 2.7.2.3). Catalysed by phosphoglycerate kinase: pgk (A4U64_11600).
8. 3-Phospho-D-glycerate <=> 2-Phospho-D-glycerate. 2-Phospho-D-glycerate <=> 3-Phospho-D-glycerate (R01518, EC 5.4.2.11). Catalysed by 2,3-bisphosphoglycerate-dependent phosphoglycerate mutase: A4U64_05330.
9. 2-Phospho-D-glycerate <=> Phosphoenolpyruvate. 2-Phospho-D-glycerate <=> Phosphoenolpyruvate + H2O (R00658, EC 4.2.1.11). Catalysed by enolase 1/2/3: A4U64_16980.
10. Phosphoenolpyruvate <=> Pyruvate. ATP + Pyruvate <=> ADP + Phosphoenolpyruvate (R00200, EC 2.7.1.40). Catalysed by pyruvate kinase: A4U64_09975, A4U64_10400, A4U64_21045.

[Histidine biosynthesis, PRPP => histidine (module M00026, complete in this genome)]
1. 5-Phospho-alpha-D-ribose 1-diphosphate <=> 1-(5-Phospho-D-ribosyl)-ATP. 1-(5-Phospho-D-ribosyl)-ATP + Diphosphate <=> ATP + 5-Phospho-alpha-D-ribose 1-diphosphate (R01071, EC 2.4.2.17). Catalysed by ATP phosphoribosyltransferase: A4U64_11065.
2. 1-(5-Phospho-D-ribosyl)-ATP <=> Phosphoribosyl-AMP. 1-(5-Phospho-D-ribosyl)-ATP + H2O <=> Phosphoribosyl-AMP + Diphosphate (R04035, EC 3.6.1.31). Catalysed by phosphoribosyl-ATP pyrophosphohydrolase: A4U64_11070.
3. Phosphoribosyl-AMP <=> 5-(5-Phospho-D-ribosylaminoformimino)-1-(5-phosphoribosyl)-imidazole-4-carboxamide. Phosphoribosyl-AMP + H2O <=> 5-(5-Phospho-D-ribosylaminoformimino)-1-(5-phosphoribosyl)-imidazole-4-carboxamide (R04037, EC 3.5.4.19). Catalysed by phosphoribosyl-AMP cyclohydrolase: A4U64_09875.
4. 5-(5-Phospho-D-ribosylaminoformimino)-1-(5-phosphoribosyl)-imidazole-4-carboxamide <=> N-(5'-Phospho-D-1'-ribulosylformimino)-5-amino-1-(5''-phospho-D-ribosyl)-4-imidazolecarboxamide (R04640, EC 5.3.1.16). Catalysed by phosphoribosyl isomerase A: A4U64_09860.
5. N-(5'-Phospho-D-1'-ribulosylformimino)-5-amino-1-(5''-phospho-D-ribosyl)-4-imidazolecarboxamide <=> D-erythro-1-(Imidazol-4-yl)glycerol 3-phosphate. N-(5'-Phospho-D-1'-ribulosylformimino)-5-amino-1-(5''-phospho-D-ribosyl)-4-imidazolecarboxamide + L-Glutamine <=> D-erythro-1-(Imidazol-4-yl)glycerol 3-phosphate + 1-(5'-Phosphoribosyl)-5-amino-4-imidazolecarboxamide + L-Glutamate (R04558, EC 4.3.2.10). Catalysed by imidazole glycerol-phosphate synthase subunit HisF: A4U64_09870; imidazole glycerol-phosphate synthase subunit HisH: A4U64_09850.
6. D-erythro-1-(Imidazol-4-yl)glycerol 3-phosphate <=> 3-(Imidazol-4-yl)-2-oxopropyl phosphate. D-erythro-1-(Imidazol-4-yl)glycerol 3-phosphate <=> 3-(Imidazol-4-yl)-2-oxopropyl phosphate + H2O (R03457, EC 4.2.1.19). Catalysed by imidazoleglycerol-phosphate dehydratase: A4U64_09840.
7. 3-(Imidazol-4-yl)-2-oxopropyl phosphate <=> L-Histidinol phosphate. L-Histidinol phosphate + 2-Oxoglutarate <=> 3-(Imidazol-4-yl)-2-oxopropyl phosphate + L-Glutamate (R03243, EC 2.6.1.9). Catalysed by histidinol-phosphate aminotransferase: A4U64_09540, A4U64_09835, A4U64_23005.
8. L-Histidinol phosphate <=> L-Histidinol. L-Histidinol phosphate + H2O <=> L-Histidinol + Orthophosphate (R03013, EC 3.1.3.15). Catalysed by histidinol-phosphatase: A4U64_07890.
9. L-Histidinol <=> L-Histidinal. L-Histidinol + NAD+ <=> L-Histidinal + NADH + H+ (R03012, EC 1.1.1.23). Catalysed by histidinol dehydrogenase: A4U64_09830.
10. L-Histidinal <=> L-Histidine. L-Histidinal + H2O + NAD+ <=> L-Histidine + NADH + H+ (R01163, EC 1.1.1.23). Catalysed by histidinol dehydrogenase: A4U64_09830.

[Lysine biosynthesis, succinyl-DAP pathway, aspartate => lysine (module M00016, complete in this genome)]
1. L-Aspartate <=> 4-Phospho-L-aspartate. ATP + L-Aspartate <=> ADP + 4-Phospho-L-aspartate (R00480, EC 2.7.2.4). Catalysed by aspartate kinase: A4U64_22050.
2. 4-Phospho-L-aspartate <=> L-Aspartate 4-semialdehyde. L-Aspartate 4-semialdehyde + Orthophosphate + NADP+ <=> 4-Phospho-L-aspartate + NADPH + H+ (R02291, EC 1.2.1.11). Catalysed by aspartate-semialdehyde dehydrogenase: A4U64_22045.
3. L-Aspartate 4-semialdehyde <=> (2S,4S)-4-Hydroxy-2,3,4,5-tetrahydrodipicolinate. L-Aspartate 4-semialdehyde + Pyruvate <=> (2S,4S)-4-Hydroxy-2,3,4,5-tetrahydrodipicolinate + H2O (R10147, EC 4.3.3.7). Catalysed by 4-hydroxy-tetrahydrodipicolinate synthase: A4U64_04595, A4U64_12920.
4. (2S,4S)-4-Hydroxy-2,3,4,5-tetrahydrodipicolinate <=> 2,3,4,5-Tetrahydrodipicolinate. 2,3,4,5-Tetrahydrodipicolinate + NAD+ + H2O <=> (2S,4S)-4-Hydroxy-2,3,4,5-tetrahydrodipicolinate + NADH + H+ (R04198, EC 1.17.1.8). Catalysed by 4-hydroxy-tetrahydrodipicolinate reductase: A4U64_12950. Alternatively: 2,3,4,5-Tetrahydrodipicolinate + NADP+ + H2O <=> (2S,4S)-4-Hydroxy-2,3,4,5-tetrahydrodipicolinate + NADPH + H+ (R04199, EC 1.17.1.8). Catalysed by 4-hydroxy-tetrahydrodipicolinate reductase: A4U64_12950.
5. 2,3,4,5-Tetrahydrodipicolinate <=> N-Succinyl-2-L-amino-6-oxoheptanedioate. Succinyl-CoA + 2,3,4,5-Tetrahydrodipicolinate + H2O <=> CoA + N-Succinyl-2-L-amino-6-oxoheptanedioate (R04365, EC 2.3.1.117). Catalysed by 2,3,4,5-tetrahydropyridine-2,6-dicarboxylate N-succinyltransferase: A4U64_16210.
6. N-Succinyl-2-L-amino-6-oxoheptanedioate <=> N-Succinyl-LL-2,6-diaminoheptanedioate. N-Succinyl-LL-2,6-diaminoheptanedioate + 2-Oxoglutarate <=> N-Succinyl-2-L-amino-6-oxoheptanedioate + L-Glutamate (R04475, EC 2.6.1.17). Catalysed by acetylornithine/N-succinyldiaminopimelate aminotransferase: A4U64_10460; N-succinyldiaminopimelate aminotransferase: A4U64_18560.
7. N-Succinyl-LL-2,6-diaminoheptanedioate <=> LL-2,6-Diaminoheptanedioate. N-Succinyl-LL-2,6-diaminoheptanedioate + H2O <=> Succinate + LL-2,6-Diaminoheptanedioate (R02734, EC 3.5.1.18). Catalysed by succinyl-diaminopimelate desuccinylase: A4U64_16205.
8. LL-2,6-Diaminoheptanedioate <=> meso-2,6-Diaminoheptanedioate (R02735, EC 5.1.1.7). Catalysed by diaminopimelate epimerase: A4U64_12735.
9. meso-2,6-Diaminoheptanedioate <=> L-Lysine. meso-2,6-Diaminoheptanedioate <=> L-Lysine + CO2 (R00451, EC 4.1.1.20). Catalysed by diaminopimelate decarboxylase: A4U64_14505.

[Methionine biosynthesis, aspartate => homoserine => methionine (module M00017, complete in this genome)]
1. L-Aspartate <=> 4-Phospho-L-aspartate. Reaction R00480 (A4U64_22050), as in step 1 of module M00016.
2. 4-Phospho-L-aspartate <=> L-Aspartate 4-semialdehyde. Reaction R02291 (A4U64_22045), as in step 2 of module M00016.
3. L-Aspartate 4-semialdehyde <=> L-Homoserine. L-Homoserine + NAD+ <=> L-Aspartate 4-semialdehyde + NADH + H+ (R01773, EC 1.1.1.3). Catalysed by homoserine dehydrogenase: A4U64_14500. Alternatively: L-Homoserine + NADP+ <=> L-Aspartate 4-semialdehyde + NADPH + H+ (R01775, EC 1.1.1.3). Catalysed by homoserine dehydrogenase: A4U64_14500.
4. L-Homoserine <=> O-Succinyl-L-homoserine. Succinyl-CoA + L-Homoserine <=> CoA + O-Succinyl-L-homoserine (R01777, EC 2.3.1.46). Catalysed by homoserine O-acetyltransferase/O-succinyltransferase: A4U64_07000.
5. O-Succinyl-L-homoserine <=> L-Cystathionine. O-Succinyl-L-homoserine + L-Cysteine <=> L-Cystathionine + Succinate (R03260, EC 2.5.1.48). Catalysed by cystathionine gamma-synthase: A4U64_16885.
6. From the product of step 3: L-Homoserine <=> O-Phospho-L-homoserine. ATP + L-Homoserine <=> ADP + O-Phospho-L-homoserine (R01771, EC 2.7.1.39). Catalysed by homoserine kinase: A4U64_14490.
7. O-Phospho-L-homoserine <=> L-Cystathionine. Reaction R13363. No gene is listed for this step.
8. L-Cystathionine <=> L-Homocysteine. L-Cystathionine + H2O <=> L-Homocysteine + Ammonia + Pyruvate (R01286, EC 4.4.1.13). Catalysed by cysteine-S-conjugate beta-lyase: A4U64_19635.
9. L-Homocysteine <=> L-Methionine. 5-Methyltetrahydrofolate + L-Homocysteine <=> Tetrahydrofolate + L-Methionine (R00946, EC 2.1.1.13). Catalysed by 5-methyltetrahydrofolate--homocysteine methyltransferase: A4U64_11090. Alternatively: 5-Methyltetrahydropteroyltri-L-glutamate + L-Homocysteine <=> Tetrahydropteroyltri-L-glutamate + L-Methionine (R04405, EC 2.1.1.14). Catalysed by 5-methyltetrahydropteroyltriglutamate--homocysteine methyltransferase: A4U64_04960.

[Cobalamin biosynthesis, cobyrinate a,c-diamide => cobalamin (module M00122, complete in this genome)]
1. Cob(II)yrinate a,c diamide <=> Adenosyl cobyrinate a,c diamide. 2 ATP + 2 Cob(II)yrinate a,c diamide + [Reduced NADPH---hemoprotein reductase] <=> 2 Triphosphate + 2 Adenosyl cobyrinate a,c diamide + [Oxidized NADPH---hemoprotein reductase] (R12184, EC 2.5.1.17). Catalysed by cob(I)alamin adenosyltransferase: A4U64_14400; cob(I)alamin adenosyltransferase: A4U64_04265.
2. Adenosyl cobyrinate a,c diamide <=> Adenosyl cobyrinate hexaamide. Adenosyl cobyrinate a,c diamide + 4 L-Glutamine + 4 ATP + 4 H2O <=> Adenosyl cobyrinate hexaamide + 4 L-Glutamate + 4 Orthophosphate + 4 ADP (R05225, EC 6.3.5.10). Catalysed by adenosylcobyric acid synthase: A4U64_04240.
3. Adenosyl cobyrinate hexaamide <=> Adenosyl cobinamide. ATP + Adenosyl cobyrinate hexaamide + (R)-1-Aminopropan-2-ol <=> ADP + Orthophosphate + Adenosyl cobinamide (R07302, EC 6.3.1.10). Catalysed by adenosylcobinamide-phosphate synthase: A4U64_04255.
4. Adenosyl cobinamide <=> Adenosyl cobinamide phosphate. Adenosyl cobinamide + ATP <=> Adenosyl cobinamide phosphate + ADP (R05221, EC 2.7.1.156). Catalysed by adenosylcobinamide kinase / adenosylcobinamide-phosphate guanylyltransferase: A4U64_04445. Alternatively: Adenosyl cobinamide + GTP <=> Adenosyl cobinamide phosphate + GDP (R06558, EC 2.7.1.156). Catalysed by adenosylcobinamide kinase / adenosylcobinamide-phosphate guanylyltransferase: A4U64_04445.
* Alternative to steps 3-4: Adenosyl cobyrinate hexaamide <=> Adenosyl cobinamide phosphate. Adenosyl cobyrinate hexaamide + D-1-Aminopropan-2-ol O-phosphate + ATP <=> Adenosyl cobinamide phosphate + ADP + Orthophosphate (R06529, EC 6.3.1.10). Catalysed by adenosylcobinamide-phosphate synthase: A4U64_04255.
5. Adenosyl cobinamide phosphate <=> Adenosine-GDP-cobinamide. Adenosyl cobinamide phosphate + GTP <=> Adenosine-GDP-cobinamide + Diphosphate (R05222, EC 2.7.7.62). Catalysed by adenosylcobinamide kinase / adenosylcobinamide-phosphate guanylyltransferase: A4U64_04445.
6. New starting compound: Dimethylbenzimidazole <=> N1-(5-Phospho-alpha-D-ribosyl)-5,6-dimethylbenzimidazole. Nicotinate D-ribonucleotide + Dimethylbenzimidazole <=> Nicotinate + N1-(5-Phospho-alpha-D-ribosyl)-5,6-dimethylbenzimidazole + H+ (R04148, EC 2.4.2.21). Catalysed by nicotinate-nucleotide--dimethylbenzimidazole phosphoribosyltransferase: A4U64_09140.
7. N1-(5-Phospho-alpha-D-ribosyl)-5,6-dimethylbenzimidazole <=> alpha-Ribazole. N1-(5-Phospho-alpha-D-ribosyl)-5,6-dimethylbenzimidazole + H2O <=> alpha-Ribazole + Orthophosphate (R04594, EC 3.1.3.73). Catalysed by ribonuclease H / adenosylcobalamin/alpha-ribazole phosphatase: A4U64_08980.
8. Adenosine-GDP-cobinamide + alpha-Ribazole <=> Cobamide coenzyme. Cobamide coenzyme + GMP <=> Adenosine-GDP-cobinamide + alpha-Ribazole (R05223, EC 2.7.8.26). Catalysed by adenosylcobinamide-GDP ribazoletransferase: A4U64_09135.

[Gluconeogenesis, oxaloacetate => fructose-6P (module M00003, complete in this genome)]
1. Oxaloacetate <=> Phosphoenolpyruvate. GTP + Oxaloacetate <=> GDP + Phosphoenolpyruvate + CO2 (R00431, EC 4.1.1.32). Catalysed by phosphoenolpyruvate carboxykinase (GTP): A4U64_01990. Alternatively: ITP + Oxaloacetate <=> IDP + Phosphoenolpyruvate + CO2 (R00726, EC 4.1.1.32). Catalysed by phosphoenolpyruvate carboxykinase (GTP): A4U64_01990.
2. Phosphoenolpyruvate <=> 2-Phospho-D-glycerate. Reaction R00658 (A4U64_16980), as in step 9 of module M00001.
3. 2-Phospho-D-glycerate <=> 3-Phospho-D-glycerate. Reaction R01518 (A4U64_05330), as in step 8 of module M00001.
4. 3-Phospho-D-glycerate <=> 3-Phospho-D-glyceroyl phosphate. Reaction R01512 (pgk), as in step 7 of module M00001.
5. 3-Phospho-D-glyceroyl phosphate <=> D-Glyceraldehyde 3-phosphate. Reaction R01061 (A4U64_11605, A4U64_24035), as in step 6 of module M00001.
6. D-Glyceraldehyde 3-phosphate <=> Glycerone phosphate. Reaction R01015 (A4U64_11595), as in step 5 of module M00001.
7. Glycerone phosphate + D-Glyceraldehyde 3-phosphate <=> D-Fructose 1,6-bisphosphate. Reaction R01068 (A4U64_04140), as in step 4 of module M00001.
8. D-Fructose 1,6-bisphosphate <=> D-Fructose 6-phosphate. D-Fructose 1,6-bisphosphate + H2O <=> D-Fructose 6-phosphate + Orthophosphate (R00762, EC 3.1.3.11). Catalysed by fructose-1,6-bisphosphatase II: A4U64_16755.

[C5 isoprenoid biosynthesis, non-mevalonate pathway (module M00096, complete in this genome)]
1. D-Glyceraldehyde 3-phosphate + Pyruvate <=> 1-Deoxy-D-xylulose 5-phosphate. Pyruvate + D-Glyceraldehyde 3-phosphate <=> 1-Deoxy-D-xylulose 5-phosphate + CO2 (R05636, EC 2.2.1.7). Catalysed by 1-deoxy-D-xylulose-5-phosphate synthase: A4U64_12430.
2. 1-Deoxy-D-xylulose 5-phosphate <=> 2-C-Methyl-D-erythritol 4-phosphate. 2-C-Methyl-D-erythritol 4-phosphate + NADP+ <=> 1-Deoxy-D-xylulose 5-phosphate + NADPH + H+ (R05688, EC 1.1.1.267). Catalysed by 1-deoxy-D-xylulose-5-phosphate reductoisomerase: A4U64_13180.
3. 2-C-Methyl-D-erythritol 4-phosphate <=> 4-(Cytidine 5'-diphospho)-2-C-methyl-D-erythritol. 2-C-Methyl-D-erythritol 4-phosphate + CTP <=> 4-(Cytidine 5'-diphospho)-2-C-methyl-D-erythritol + Diphosphate (R05633, EC 2.7.7.60). Catalysed by 2-C-methyl-D-erythritol 4-phosphate cytidylyltransferase: A4U64_21170.
4. 4-(Cytidine 5'-diphospho)-2-C-methyl-D-erythritol <=> 2-Phospho-4-(cytidine 5'-diphospho)-2-C-methyl-D-erythritol. 4-(Cytidine 5'-diphospho)-2-C-methyl-D-erythritol + ATP <=> 2-Phospho-4-(cytidine 5'-diphospho)-2-C-methyl-D-erythritol + ADP (R05634, EC 2.7.1.148). Catalysed by 4-diphosphocytidyl-2-C-methyl-D-erythritol kinase: A4U64_17365.
5. 2-Phospho-4-(cytidine 5'-diphospho)-2-C-methyl-D-erythritol <=> 2-C-Methyl-D-erythritol 2,4-cyclodiphosphate. 2-Phospho-4-(cytidine 5'-diphospho)-2-C-methyl-D-erythritol <=> 2-C-Methyl-D-erythritol 2,4-cyclodiphosphate + CMP (R05637, EC 4.6.1.12). Catalysed by 2-C-methyl-D-erythritol 2,4-cyclodiphosphate synthase: A4U64_21165.
6. 2-C-Methyl-D-erythritol 2,4-cyclodiphosphate <=> 1-Hydroxy-2-methyl-2-butenyl 4-diphosphate. 2-C-Methyl-D-erythritol 2,4-cyclodiphosphate + 2 Reduced ferredoxin <=> 1-Hydroxy-2-methyl-2-butenyl 4-diphosphate + H2O + 2 Oxidized ferredoxin (R08689, EC 1.17.7.1). Catalysed by (E)-4-hydroxy-3-methylbut-2-enyl-diphosphate synthase: A4U64_13170. Alternatively: 1-Hydroxy-2-methyl-2-butenyl 4-diphosphate + H2O + Oxidized flavodoxin <=> 2-C-Methyl-D-erythritol 2,4-cyclodiphosphate + Reduced flavodoxin (R10859, EC 1.17.7.3). Catalysed by (E)-4-hydroxy-3-methylbut-2-enyl-diphosphate synthase: A4U64_13170.
7. 1-Hydroxy-2-methyl-2-butenyl 4-diphosphate <=> Isopentenyl diphosphate. 1-Hydroxy-2-methyl-2-butenyl 4-diphosphate + 2 Reduced ferredoxin + 2 H+ <=> Isopentenyl diphosphate + 2 Oxidized ferredoxin + H2O (R05884, EC 1.17.7.4). Catalysed by 4-hydroxy-3-methylbut-2-en-1-yl diphosphate reductase: A4U64_16730.
8. Isopentenyl diphosphate <=> Dimethylallyl diphosphate (R01123, EC 5.3.3.2). Catalysed by isopentenyl-diphosphate Delta-isomerase: A4U64_06980.

[Heme biosynthesis, bacteria, glutamyl-tRNA => coproporphyrin III => heme (module M00926, complete in this genome)]
1. L-Glutamyl-tRNA(Glu) <=> (S)-4-Amino-5-oxopentanoate. L-Glutamyl-tRNA(Glu) + NADPH + H+ <=> (S)-4-Amino-5-oxopentanoate + tRNA(Glu) + NADP+ (R04109, EC 1.2.1.70). Catalysed by glutamyl-tRNA reductase: A4U64_05415.
2. (S)-4-Amino-5-oxopentanoate <=> 5-Aminolevulinate. 5-Aminolevulinate <=> (S)-4-Amino-5-oxopentanoate (R02272, EC 5.4.3.8). Catalysed by glutamate-1-semialdehyde 2,1-aminomutase: A4U64_05485.
3. 5-Aminolevulinate <=> Porphobilinogen. 2 5-Aminolevulinate <=> Porphobilinogen + 2 H2O (R00036, EC 4.2.1.24). Catalysed by porphobilinogen synthase: A4U64_05430.
4. Porphobilinogen <=> Hydroxymethylbilane. 4 Porphobilinogen + H2O <=> Hydroxymethylbilane + 4 Ammonia (R00084, EC 2.5.1.61). Catalysed by hydroxymethylbilane synthase: A4U64_05420.
5. Hydroxymethylbilane <=> Uroporphyrinogen III. Hydroxymethylbilane <=> Uroporphyrinogen III + H2O (R03165, EC 4.2.1.75). Catalysed by uroporphyrinogen-III synthase: A4U64_07735; uroporphyrinogen III methyltransferase / synthase: A4U64_05425.
6. Uroporphyrinogen III <=> Coproporphyrinogen III. Uroporphyrinogen III <=> Coproporphyrinogen III + 4 CO2 (R03197, EC 4.1.1.37). Catalysed by uroporphyrinogen decarboxylase: A4U64_12390.
7. Coproporphyrinogen III <=> Coproporphyrin III. Coproporphyrinogen III + 3 Oxygen <=> Coproporphyrin III + 3 Hydrogen peroxide (R04178, EC 1.3.3.15). Catalysed by protoporphyrinogen/coproporphyrinogen III oxidase: A4U64_12385.
8. Coproporphyrin III <=> Fe-coproporphyrin III. Fe-coproporphyrin III + 2 H+ <=> Coproporphyrin III + Fe2+ (R11329, EC 4.99.1.9). Catalysed by protoporphyrin/coproporphyrin ferrochelatase: A4U64_11390.
9. Fe-coproporphyrin III <=> Heme. Fe-coproporphyrin III + 2 Hydrogen peroxide <=> Heme + 2 CO2 + 4 H2O (R11522, EC 1.3.98.5). Catalysed by hydrogen peroxide-dependent heme synthase: A4U64_12380.

[Deoxyribonucleotide biosynthesis, ADP/GDP/CDP/UDP => dATP/dGTP/dCTP/dUTP (module M00053, complete in this genome)]
1. ADP <=> dADP. dADP + Thioredoxin disulfide + H2O <=> Thioredoxin + ADP (R02017, EC 1.17.4.1). Catalysed by ribonucleoside-diphosphate reductase alpha chain: A4U64_04390, A4U64_08130; ribonucleoside-diphosphate reductase beta chain: A4U64_08135, A4U64_24385.
2. dADP <=> dATP. ATP + dADP <=> ADP + dATP (R01137, EC 2.7.4.6). Catalysed by nucleoside-diphosphate kinase: A4U64_13610.
3. New starting compound: GDP <=> dGDP. dGDP + Thioredoxin disulfide + H2O <=> GDP + Thioredoxin (R02019, EC 1.17.4.1). Catalysed by ribonucleoside-diphosphate reductase alpha chain: A4U64_04390, A4U64_08130; ribonucleoside-diphosphate reductase beta chain: A4U64_08135, A4U64_24385.
4. dGDP <=> dGTP. ATP + dGDP <=> ADP + dGTP (R01857, EC 2.7.4.6). Catalysed by nucleoside-diphosphate kinase: A4U64_13610.
5. New starting compound: CDP <=> dCDP. dCDP + Thioredoxin disulfide + H2O <=> Thioredoxin + CDP (R02024, EC 1.17.4.1). Catalysed by ribonucleoside-diphosphate reductase alpha chain: A4U64_04390, A4U64_08130; ribonucleoside-diphosphate reductase beta chain: A4U64_08135, A4U64_24385.
6. dCDP <=> dCTP. ATP + dCDP <=> ADP + dCTP (R02326, EC 2.7.4.6). Catalysed by nucleoside-diphosphate kinase: A4U64_13610.
7. New starting compound: UDP <=> dUDP. dUDP + Thioredoxin disulfide + H2O <=> Thioredoxin + UDP (R02018, EC 1.17.4.1). Catalysed by ribonucleoside-diphosphate reductase alpha chain: A4U64_04390, A4U64_08130; ribonucleoside-diphosphate reductase beta chain: A4U64_08135, A4U64_24385.
8. dUDP <=> dUTP. ATP + dUDP <=> ADP + dUTP (R02331, EC 2.7.4.6). Catalysed by nucleoside-diphosphate kinase: A4U64_13610.

[Benzoate degradation, benzoate => catechol / methylbenzoate => methylcatechol (module M00551, complete in this genome)]
1. Benzoate <=> (1R,6S)-1,6-Dihydroxycyclohexa-2,4-diene-1-carboxylate. Benzoate + NADH + H+ + Oxygen <=> (1R,6S)-1,6-Dihydroxycyclohexa-2,4-diene-1-carboxylate + NAD+ (R05621, EC 1.14.12.10). Catalysed by benzoate/toluate 1,2-dioxygenase subunit alpha: A4U64_00130; benzoate/toluate 1,2-dioxygenase subunit beta: A4U64_00125; benzoate/toluate 1,2-dioxygenase reductase component: A4U64_00120.
2. (1R,6S)-1,6-Dihydroxycyclohexa-2,4-diene-1-carboxylate <=> Catechol. (1R,6S)-1,6-Dihydroxycyclohexa-2,4-diene-1-carboxylate + NAD+ <=> Catechol + NADH + CO2 + H+ (R00813, EC 1.3.1.25). Catalysed by dihydroxycyclohexadiene carboxylate dehydrogenase: benD (A4U64_00115).
3. New starting compound: Toluate <=> cis-1,2-Dihydroxy-4-methylcyclohexa-3,5-diene-1-carboxylate. Toluate + Oxygen + NADH + H+ <=> cis-1,2-Dihydroxy-4-methylcyclohexa-3,5-diene-1-carboxylate + NAD+ (R05290, EC 1.14.12.-). Catalysed by benzoate/toluate 1,2-dioxygenase subunit alpha: A4U64_00130; benzoate/toluate 1,2-dioxygenase subunit beta: A4U64_00125; benzoate/toluate 1,2-dioxygenase reductase component: A4U64_00120.
4. cis-1,2-Dihydroxy-4-methylcyclohexa-3,5-diene-1-carboxylate <=> 4-Methylcatechol. cis-1,2-Dihydroxy-4-methylcyclohexa-3,5-diene-1-carboxylate + NAD+ <=> 4-Methylcatechol + CO2 + NADH + H+ (R05292, EC 1.3.1.67). Catalysed by dihydroxycyclohexadiene carboxylate dehydrogenase: benD.
5. New starting compound: o-Toluate <=> 1,2-Dihydroxy-6-methylcyclohexa-3,5-dienecarboxylate. o-Toluate + Oxygen + NADH + H+ <=> 1,2-Dihydroxy-6-methylcyclohexa-3,5-dienecarboxylate + NAD+ (R05428, EC 1.14.12.-). Catalysed by benzoate/toluate 1,2-dioxygenase subunit alpha: A4U64_00130; benzoate/toluate 1,2-dioxygenase subunit beta: A4U64_00125; benzoate/toluate 1,2-dioxygenase reductase component: A4U64_00120.
6. 1,2-Dihydroxy-6-methylcyclohexa-3,5-dienecarboxylate <=> 2,3-Dihydroxytoluene. 1,2-Dihydroxy-6-methylcyclohexa-3,5-dienecarboxylate + NAD+ <=> 2,3-Dihydroxytoluene + NADH + CO2 + H+ (R05314, EC 1.3.1.68). Catalysed by dihydroxycyclohexadiene carboxylate dehydrogenase: benD.
7. New starting compound: m-Methylbenzoate <=> 1,6-Dihydroxy-5-methylcyclohexa-2,4-dienecarboxylate. m-Methylbenzoate + NADH + Oxygen + H+ <=> 1,6-Dihydroxy-5-methylcyclohexa-2,4-dienecarboxylate + NAD+ (R05665, EC 1.14.12.-). Catalysed by benzoate/toluate 1,2-dioxygenase subunit alpha: A4U64_00130; benzoate/toluate 1,2-dioxygenase subunit beta: A4U64_00125; benzoate/toluate 1,2-dioxygenase reductase component: A4U64_00120.
8. 1,6-Dihydroxy-5-methylcyclohexa-2,4-dienecarboxylate <=> 2,3-Dihydroxytoluene. 1,6-Dihydroxy-5-methylcyclohexa-2,4-dienecarboxylate + NAD+ <=> 2,3-Dihydroxytoluene + CO2 + NADH + H+ (R05309, EC 1.3.1.-). Catalysed by dihydroxycyclohexadiene carboxylate dehydrogenase: benD.

[Siroheme biosynthesis, glutamyl-tRNA => siroheme (module M00846, complete in this genome)]
1. L-Glutamyl-tRNA(Glu) <=> (S)-4-Amino-5-oxopentanoate. Reaction R04109 (A4U64_05415), as in step 1 of module M00926.
2. (S)-4-Amino-5-oxopentanoate <=> 5-Aminolevulinate. Reaction R02272 (A4U64_05485), as in step 2 of module M00926.
3. 5-Aminolevulinate <=> Porphobilinogen. Reaction R00036 (A4U64_05430), as in step 3 of module M00926.
4. Porphobilinogen <=> Hydroxymethylbilane. Reaction R00084 (A4U64_05420), as in step 4 of module M00926.
5. Hydroxymethylbilane <=> Uroporphyrinogen III. Reaction R03165 (A4U64_07735, A4U64_05425), as in step 5 of module M00926.
